GCF_001611015.1 (allons42/eBiota): genome-scale metabolic model of an organism or community that the file does not name
File GCF_001611015.1.xml in the GitHub repository allons42/eBiota.
Description: This model was built with CarveMe version 1.4.1

The model has 2414 reactions, 1577 metabolites and 1629 genes. Metabolites by compartment: cytosol 1056, periplasm 290, extracellular space 231.
The model file names no subsystems; reactions are grouped by the subsystem or pathway that their identifiers have in BiGG, VMH, KEGG or MetaCyc, so a group may be only a fragment of its pathway.

Subsystems (reactions, genes):
- Exchange and demand reactions: 226, 0
- Transport, Inner Membrane: 224, 247
- Glycerophospholipid metabolism: 181, 26
- Cofactor and Prosthetic Group Biosynthesis: 150, 147
- Alternate Carbon Metabolism: 147, 156
- Transport: 141, 196
- Cell Envelope Biosynthesis: 119, 64
- Transport, Outer Membrane Porin: 106, 7
- Nucleotide Salvage Pathway: 103, 96
- Membrane Lipid Metabolism: 61, 49
- Inorganic Ion Transport and Metabolism: 57, 61
- Oxidative Phosphorylation: 50, 84
- Lipopolysaccharide Biosynthesis / Recycling: 45, 36
- Arginine and proline metabolism: 44, 55
- Transport, extracellular: 44, 39
- Transport, Outer Membrane: 35, 19
- Murein Recycling: 34, 26
- Reactions with no subsystem: 29, 28
- Glycolysis / Gluconeogenesis: 25, 47
- Purine and Pyrimidine Biosynthesis: 24, 26
- Aromatic Compounds Degradation, B Ketoadipate pathway: 21, 24
- Tyrosine, Tryptophan, and Phenylalanine Metabolism: 20, 39
- Valine, leucine, and isoleucine metabolism: 18, 37
- Lysine metabolism: 17, 12
- Methionine Metabolism: 16, 19
- Histidine metabolism: 16, 23
- Aromatic Compound degradation: 15, 15
- Fatty acid synthesis: 15, 7
- Threonine and Lysine Metabolism: 14, 21
- PHAs Metabolism: 14, 2
- Citric Acid Cycle: 13, 29
- Pentose phosphate pathway: 13, 18
- Aromatic Compounds Degradation, Toluene Pathway: 12, 5
- Cysteine Metabolism: 12, 24
- Carbohydrates and related molecules: 12, 8
- Nitrogen metabolism: 12, 15
- Pyruvate metabolism: 11, 18
- Glycine and Serine Metabolism: 11, 22
- Energy Metabolism: 11, 8
- Amino acids and related molecules: 11, 4
- Folate Metabolism: 11, 18
- Murein Biosynthesis: 11, 10
- Alanine and Aspartate Metabolism: 10, 20
- Fatty Acid Metabolism: 10, 3
- Membrane Metabolism: 10, 3
- 4 hydroxyphenylacetate catabolism: 8, 10
- Lipids: 7, 8
- Valine, leucine and isoleucine degradation: 7, 7
- Phosphate and sulfur: 7, 1
- Glutamate metabolism: 7, 15
- Anaplerotic Reactions: 7, 8
- Tyrosine metabolism: 6, 7
- Aromatic Compounds Degradation, Nicotinic acid pathway: 6, 1
- Methylglyoxal Metabolism: 6, 11
- Glycine, serine and threonine metabolism: 6, 7
- Central Metabolism: 6, 9
- Redox Metabolism: 5, 5
- Fatty acid activation: 5, 5
- Butanoate metabolism: 4, 7
- Sulfur metabolism: 4, 5
- ATP-driven transport: 4, 19
- Glyoxylate Metabolism: 4, 8
- Glyoxylate and dicarboxylate metabolism: 4, 10
- Glycine, serine, alanine, and threonine metabolism: 4, 6
- NAD Metabolism: 4, 3
- Glycolysis: 3, 4
- Aromatic Acid Breakdown: 3, 5
- Fatty Acid Degradation: 3, 8
- Vitamins and Cofactor Biosynthesis: 3, 3
- Nucleotides and nucleic acids: 3, 5
- TCA cycle: 3, 5
- Glycerolipid metabolism: 3, 7
- Purine metabolism: 3, 2
- Respiratory chain: 3, 2
- Other Amino Acid Metabolism: 3, 6
- Nucleotides: 3, 3
- Membrane bioenergetics: 3, 3
- Pyrimidine catabolism: 3, 2
- Fructose and mannose metabolism: 3, 5
- Photosynthesis: 3, 3
- Starch and sucrose metabolism: 3, 2
- Propanoate metabolism: 2, 4
- Purine synthesis: 2, 1
- Alanine, aspartate and glutamate metabolism: 2, 3
- Alternate Carbon and Nitrogen source, Amines and Polyamines Metabolism: 2, 3
- Transport, ABC system: 2, 7
- Secondary transporters: 2, 2
- Folate biosynthesis: 2, 1
- Riboflavin metabolism: 2, 3
- Putative Transporters: 2, 1
- Calvin cycle/Pentose phosphate pathway: 2, 1
- Glutathione metabolism: 2, 2
- Oxidoreduction of electron transfer metabolites: 2, 2
- Biomass and maintenance functions: 2, 3
- Gluconeogenesis: 2, 3
- Respiration: 2, 2
- Benzoate degradation: 1, 3
- Urea cycle and metabolism of amino groups: 1, 1
- Vitamins & Cofactor Biosynthesis: 1, 1
- Alternate Carbon, Butanediol Metabolism: 1, 5
- Pyruvate Met: 1, 1
- Coenzymes and prosthetic groups: 1, 0
- Purine metabolism (De novo): 1, 2
- IMP Biosynthesis: 1, 1
- Ubiquinone Biosynthesis: 1, 1
- ROS Detoxification: 1, 1
- Cellulose Metabolism: 1, 1
- Methanogenesis: 1, 3
- Pyrimidine metabolism: 1, 1
- Phenylacetyl-CoA pathway: 1, 5
- Tetrahydrobiopterin: 1, 1
- Methane metabolism: 1, 10
- Iron uptake and metabolism: 1, 1
- Galactose metabolism: 1, 0
- One carbon pool by folate: 1, 1
- Terpenoid backbone biosynthesis: 1, 2
- Fatty acid elongation: 1, 3
- Anaplerotic Pathway: 1, 2
- Nucleotide Metabolism: 1, 1
- Polyprenyl Metabolism: 1, 1
- Inositol phosphate metabolism: 1, 1
- 1 2 Propanediol Catabolism: 1, 1
- Inositol Metabolism: 1, 1
- Channel-type facilitator: 1, 2
- Other: 1, 0
- ORN transport: 1, 6
- Amino Acid Metabolism: 1, 2
- Phenylalanine metabolism: 1, 8
- Homogentisate Pathway: 1, 1
- Vitamin B6 metabolism: 1, 2
- Pyridoxine Metabolism: 1, 1
- Raffinose Metabolism: 1, 0
- Alternate Carbon source: 1, 0
- Carbon fixation: 1, 2
- PEP-dependent transporter: 1, 2
- Glycogen and sucrose metabolism: 1, 1
- Lipopolysaccharide biosynthesis: 1, 1
- Cofactor and Prosthetic Group Metabolism: 1, 6
- Tryptophan metabolism: 1, 8
- UREA CYCLE: 1, 7

Biomass reaction Biomass reaction: 0.000215957 10-Formyltetrahydrofolate + 0.497466 L-Alanine + 0.000215957 S-Adenosyl-L-methionine + 0.286451 L-Arginine + 0.233442 L-Asparagine + 0.233442 L-Aspartate + 52.4155 ATP + 0.00504062 Calcium + 0.00504062 Chloride + 0.000557809 Coenzyme A + 9.68419e-05 Co2+ + 0.129292 CTP + 0.000686609 Cu2+ + 0.0886878 L-Cysteine + 0.0253397 DATP + 0.0261638 DCTP + 0.0261638 DGTP + 0.0253397 DTTP + 0.000215957 Flavin adenine dinucleotide oxidized + 0.00650293 Fe2+ + 0.00756142 Fe3+ + 0.254849 L-Glutamine + 0.254849 L-Glutamate + 0.59329 Glycine + 0.208303 GTP + 47.0666 H2O + 0.0917461 L-Histidine + 0.281354 L-Isoleucine + 0.189029 Potassium + 0.436303 L-Leucine + 0.332324 L-Lysine + 0.148832 L-Methionine + 0.00840103 Magnesium + 0.000215957 5,10-Methylenetetrahydrofolate + 0.000669178 Mn2+ + 9.68419e-05 Menaquinol 8 + 0.00177318 Nicotinamide adenine dinucleotide + 0.000432883 Nicotinamide adenine dinucleotide phosphate + 0.179414 L-Phenylalanine + 0.214074 L-Proline + 0.000215957 Pyridoxal 5'-phosphate + 0.000215957 Riboflavin + 0.208977 L-Serine + 0.004201 Sulfate + 0.000215957 5,6,7,8-Tetrahydrofolate + 0.000215957 Thiamine diphosphate + 0.245675 L-Threonine + 0.0550478 L-Tryptophan + 0.133541 L-Tyrosine + 0.0968419 Undecaprenyl-diphospho-N-acetylmuramoyl-(N-acetylglucosamine)-L-ala-D-glu-meso-2,6-diaminopimeloyl-D-ala-D-ala + 0.139553 UTP + 0.409798 L-Valine + 0.000330231 Zinc => 52.2462 ADP + 52.2462 H+ + 52.242 Phosphate + 0.749462 Diphosphate